One subsystem of 37330.24 (emmamglass/ProbioticsAndWomensHealth), a genome-scale metabolic model of Nocardia nova: 5 reactions and 6 genes.
The model file names no subsystems; reactions are grouped by the subsystem or pathway that their identifiers have in BiGG, VMH, KEGG or MetaCyc, so a group may be only a fragment of its pathway.
Gene identifiers with a prefix, such as pig:EGT29_00785, appear to be sequence matches in KEGG and can belong to other species.

1. Salicylate Nadh Oxygen Oxidoreductase 1 Hydroxylating Decarboxylating, EC 1.14.13.1
   SALC + NADH + O2 + 2 H+ -> Catechol + H2O + NAD + CO2  (cytosol)
   Genes: pig:EGT29_00785 or bcv:Bcav_2779 or sci:B446_23775 or nno:NONO_c26380

2. 9H-Carbazole,Nadh:Oxygen Oxidoreductase (2,3-Hydroxylating), EC 1.14.12.22
   Carbazole + NADH + O2 + H+ -> 2'-Aminobiphenyl-2,3-diol + NAD  (cytosol)
   Genes: ttu:TERTU_1259

3. 9H-carbazole,NAD(P)H:oxygen oxidoreductase (2,3-hydroxylating), EC 1.14.12.22
   NADPH + O2 + H+ + Carbazole -> NADP + 2'-Aminobiphenyl-2,3-diol  (cytosol)
   Genes: ttu:TERTU_1259

4. 2,3-Dihydroxy-4'-Chlorobiphenyl:Oxygen 1,2-Oxidoreductase (Decyclizing), EC 1.13.11.39
   2,3-Dihydroxy-4'-chlorobiphenyl + O2 -> 2-Hydroxy-6-oxo-6-(4'-chlorophenyl)-hexa-2,4-dienoate + H+  (cytosol)
   Genes: bxe:Bxe_C1191

5. Biphenyl-2,3-diol:oxygen 1,2-oxidoreductase (decyclizing), EC 1.13.11.39
   3-Phenylcatechol + O2 -> 2,6-Dioxo-6-phenylhexa-3-enoate + H+  (cytosol)
   Genes: bxe:Bxe_C1191

Subsystem: Dioxin degradation